Cofactor and Prosthetic Group Metabolism in an organism or community that the file does not name
Subsystem of SRR9275333.asm1 (Gibbons-Lab/2021_microbiome_course_data), a genome-scale metabolic model of an organism or community that the file does not name. It holds 18 reactions and 15 genes.
The model file names no subsystems; reactions are grouped by the subsystem or pathway that their identifiers have in BiGG, VMH, KEGG or MetaCyc, so a group may be only a fragment of its pathway.

1. 4-(cytidine 5'-diphospho)-2-C-methyl-D-erythritol kinase
   4-(cytidine 5'-diphospho)-2-C-methyl-D-erythritol + ATP -> 2-phospho-4-(cytidine 5'-diphospho)-2-C-methyl-D-erythritol + ADP + H+  (cytosol)
   Genes: k141_69_267

2. Dephospho-CoA kinase
   ATP + Dephospho-CoA -> ADP + CoA + H+  (cytosol)
   Genes: k141_60_34

3. GTP cyclohydrolase II
   GTP + 3 H2O -> 2 5 Diamino 6 hydroxy 4 5 phosphoribosylamino pyrimidine + Formate + 2 H+ + Diphosphate  (cytosol)

4. ATP:GTP 3'-diphosphotransferase, EC 2.7.6.5
   ATP + GTP -> AMP + Guanosine 3'-diphosphate 5'-triphosphate + H+  (cytosol)
   Genes: k141_42_2 or k141_42_36
   Rhea 22088, 22089; KEGG R00429; MetaNetX MNXR100457

5. Hydroxymethylpyrimidine kinase (ATP)
   4-Amino-5-hydroxymethyl-2-methylpyrimidine + ATP -> 4-Amino-2-methyl-5-phosphomethylpyrimidine + ADP + H+  (cytosol)
   Genes: k141_24_78

6. Lipoate-ATP adenylate transferase
   ATP + H+ + Lipoate -> Lipoyl-AMP + Diphosphate  (cytosol)
   Genes: k141_56_37

7. NAD kinase
   ATP + NAD+ -> ADP + NADP+ + H+  (cytosol)
   Genes: k141_60_84

8. Pyridoxal kinase
   ATP + Pyridoxal -> ADP + Pyridoxal 5'-phosphate + H+  (cytosol)
   Genes: k141_24_78

9. Riboflavin kinase
   ATP + Riboflavin C17H20N4O6 -> ADP + FMN C17H19N4O9P + H+  (cytosol)
   Genes: k141_23_10

10. FMN adenylyltransferase
   ATP + FMN C17H19N4O9P + H+ -> FAD + Diphosphate  (cytosol)
   Genes: k141_23_10

11. Riboflavin synthase
   4-(1-D-Ribitylamino)-5-aminouracil + 3,4-dihydroxy-2-butanone 4-phosphate -> 6,7-Dimethyl-8-(1-D-ribityl)lumazine + 2 H2O + Phosphate  (cytosol)

12. Staphyloferrin A Mediated Iron Acquisition
   Fe2+ + Staphyloferrin A <-> Iron bound extracellular staphyloferrin A  (extracellular space)
   Genes: k141_60_39

13. Staphyloferrin B Mediated Iron Acquisition
   Fe2+ + Staphyloferrin B <-> Iron bound extracellular staphyloferrin B  (extracellular space)
   Genes: k141_60_39

14. Hydrogen peroxide reductase (thioredoxin), EC 1.11.1.15, 1.11.1.16
   Hydrogen peroxide + Reduced thioredoxin -> 2 H2O + Oxidized thioredoxin  (cytosol)
   Genes: k141_56_45 or k141_69_229 or k141_81_24 or (k141_56_45 and k141_69_229)
   MetaNetX MNXR104815

15. Thiazole phosphate synthesis
   ATP + L-Cysteine + 1-deoxy-D-xylulose 5-phosphate + L-Tyrosine -> 4-Hydroxy-benzyl alcohol + 4-Methyl-5-(2-phosphoethyl)-thiazole + L-Alanine + AMP + CO2 + H2O + Diphosphate + H+  (cytosol)
   Genes: k141_42_64

16. Glycine-cleavage complex
   GcvH N6-(lipoyl)lysine + Glycine + H+ -> CO2 + S-Aminomethyldihydrolipoylprotein (gcvH)  (cytosol)
   Genes: k141_56_41

17. Glycine cleavage complex
   S-Aminomethyldihydrolipoylprotein (gcvH) + 5,6,7,8-Tetrahydrofolate -> Dihydrolipolprotein (gcvH) + 5,10-Methylenetetrahydrofolate + Ammonium  (cytosol)
   Genes: k141_56_41

18. Glycine-cleavage complex
   Dihydrolipolprotein (gcvH) + NAD+ <-> GcvH N6-(lipoyl)lysine + H+ + NADH  (cytosol)
   Genes: k141_56_41 and k141_60_117

Genes: k141_69_267, k141_60_34, k141_23_10, k141_56_41, k141_60_117, k141_42_2, k141_42_36, k141_24_78, k141_56_37, k141_60_84, k141_60_39, k141_56_45, k141_69_229, k141_81_24, k141_42_64